Pathway: Metabolic pathways - Leptospira santarosai (part 1 of 5)
KEGG pathway lst01100
Organism: Leptospira santarosai (Prokaryotes > Bacteria > Spirochaetota > Leptospira)
Derived from the reference map by orthology, which does not show that the pathway is active here.
Class: Pathway map

De novo purine biosynthesis, PRPP + glutamine => IMP (module M00048, complete in this genome)
Step 1: 5-Phospho-alpha-D-ribose 1-diphosphate + L-Glutamine <=> 5-Phosphoribosylamine. 5-Phosphoribosylamine + Diphosphate + L-Glutamate <=> L-Glutamine + 5-Phospho-alpha-D-ribose 1-diphosphate + H2O (R01072, EC 2.4.2.14). Catalysed by amidophosphoribosyltransferase: LSS_04841.
Step 2: 5-Phosphoribosylamine <=> 5'-Phosphoribosylglycinamide. ATP + 5-Phosphoribosylamine + Glycine <=> ADP + Orthophosphate + 5'-Phosphoribosylglycinamide (R04144, EC 6.3.4.13). Catalysed by phosphoribosylamine---glycine ligase: LSS_17550.
Step 3: 5'-Phosphoribosylglycinamide <=> 5'-Phosphoribosyl-N-formylglycinamide. 10-Formyltetrahydrofolate + 5'-Phosphoribosylglycinamide <=> Tetrahydrofolate + 5'-Phosphoribosyl-N-formylglycinamide (R04325, EC 2.1.2.2). Catalysed by phosphoribosylglycinamide formyltransferase 1: LSS_12679. Alternatively: Formate + ATP + 5'-Phosphoribosylglycinamide <=> ADP + Orthophosphate + 5'-Phosphoribosyl-N-formylglycinamide (R06974, EC 6.3.1.21). Catalysed by phosphoribosylglycinamide formyltransferase 2: purT (LSS_05815).
Step 4: 5'-Phosphoribosyl-N-formylglycinamide <=> 2-(Formamido)-N1-(5'-phosphoribosyl)acetamidine. ATP + 5'-Phosphoribosyl-N-formylglycinamide + L-Glutamine + H2O <=> ADP + Orthophosphate + 2-(Formamido)-N1-(5'-phosphoribosyl)acetamidine + L-Glutamate (R04463, EC 6.3.5.3). Catalysed by phosphoribosylformylglycinamidine synthase subunit PurS: LSS_18583; phosphoribosylformylglycinamidine synthase subunit PurQ / glutaminase: LSS_18588; phosphoribosylformylglycinamidine synthase subunit PurL: LSS_15746.
Step 5: 2-(Formamido)-N1-(5'-phosphoribosyl)acetamidine <=> Aminoimidazole ribotide. ATP + 2-(Formamido)-N1-(5'-phosphoribosyl)acetamidine <=> ADP + Orthophosphate + Aminoimidazole ribotide (R04208, EC 6.3.3.1). Catalysed by phosphoribosylformylglycinamidine cyclo-ligase: LSS_05673.
Step 6: Aminoimidazole ribotide <=> 5-Carboxyamino-1-(5-phospho-D-ribosyl)imidazole. ATP + Aminoimidazole ribotide + HCO3- <=> ADP + Orthophosphate + 5-Carboxyamino-1-(5-phospho-D-ribosyl)imidazole (R07404, EC 6.3.4.18). Catalysed by 5-(carboxyamino)imidazole ribonucleotide synthase: LSS_02829.
Step 7: 5-Carboxyamino-1-(5-phospho-D-ribosyl)imidazole <=> 1-(5-Phospho-D-ribosyl)-5-amino-4-imidazolecarboxylate (R07405, EC 5.4.99.18). Catalysed by 5-(carboxyamino)imidazole ribonucleotide mutase: LSS_02824.
Step 8: 1-(5-Phospho-D-ribosyl)-5-amino-4-imidazolecarboxylate <=> 1-(5'-Phosphoribosyl)-5-amino-4-(N-succinocarboxamide)-imidazole. ATP + 1-(5-Phospho-D-ribosyl)-5-amino-4-imidazolecarboxylate + L-Aspartate <=> ADP + Orthophosphate + 1-(5'-Phosphoribosyl)-5-amino-4-(N-succinocarboxamide)-imidazole (R04591, EC 6.3.2.6). Catalysed by phosphoribosylaminoimidazole-succinocarboxamide synthase: LSS_18578.
Step 9: 1-(5'-Phosphoribosyl)-5-amino-4-(N-succinocarboxamide)-imidazole <=> 1-(5'-Phosphoribosyl)-5-amino-4-imidazolecarboxamide. 1-(5'-Phosphoribosyl)-5-amino-4-(N-succinocarboxamide)-imidazole <=> Fumarate + 1-(5'-Phosphoribosyl)-5-amino-4-imidazolecarboxamide (R04559, EC 4.3.2.2). Catalysed by adenylosuccinate lyase: LSS_17180.
Step 10: 1-(5'-Phosphoribosyl)-5-amino-4-imidazolecarboxamide <=> 1-(5'-Phosphoribosyl)-5-formamido-4-imidazolecarboxamide. 10-Formyltetrahydrofolate + 1-(5'-Phosphoribosyl)-5-amino-4-imidazolecarboxamide <=> Tetrahydrofolate + 1-(5'-Phosphoribosyl)-5-formamido-4-imidazolecarboxamide (R04560, EC 2.1.2.3). Catalysed by phosphoribosylaminoimidazolecarboxamide formyltransferase / IMP cyclohydrolase: purH (LSS_12674).
Step 11: 1-(5'-Phosphoribosyl)-5-formamido-4-imidazolecarboxamide <=> IMP. IMP + H2O <=> 1-(5'-Phosphoribosyl)-5-formamido-4-imidazolecarboxamide (R01127, EC 3.5.4.10). Catalysed by phosphoribosylaminoimidazolecarboxamide formyltransferase / IMP cyclohydrolase: purH.

Citrate cycle (TCA cycle, Krebs cycle) (module M00009, complete in this genome)
Step 1: Acetyl-CoA + Oxaloacetate <=> Citrate. Citrate + CoA <=> Acetyl-CoA + H2O + Oxaloacetate (R00351, EC 2.3.3.1). Catalysed by citrate synthase: LSS_00385, gltA (LSS_14154).
Step 2: Citrate <=> Isocitrate. Citrate <=> cis-Aconitate + H2O (R01325, EC 4.2.1.3). Catalysed by aconitate hydratase A / 2-methylisocitrate dehydratase: LSS_08759. Then: Isocitrate <=> cis-Aconitate + H2O (R01900, EC 4.2.1.3). Catalysed by aconitate hydratase A / 2-methylisocitrate dehydratase: LSS_08759. Alternatively: Citrate <=> Isocitrate (R01324, EC 4.2.1.3). Catalysed by aconitate hydratase A / 2-methylisocitrate dehydratase: LSS_08759.
Step 3: Isocitrate <=> 2-Oxoglutarate. Isocitrate + NADP+ <=> Oxalosuccinate + NADPH + H+ (R01899, EC 1.1.1.42). Catalysed by isocitrate dehydrogenase: LSS_04926, LSS_08009. Then: Oxalosuccinate <=> 2-Oxoglutarate + CO2 (R00268, EC 1.1.1.42). Catalysed by isocitrate dehydrogenase: LSS_04926, LSS_08009. Alternatively: Isocitrate + NADP+ <=> 2-Oxoglutarate + CO2 + NADPH + H+ (R00267, EC 1.1.1.42). Catalysed by isocitrate dehydrogenase: LSS_04926, LSS_08009.
Step 4: 2-Oxoglutarate + Enzyme N6-(lipoyl)lysine => [Dihydrolipoyllysine-residue succinyltransferase] S-succinyldihydrolipoyllysine. 2-Oxoglutarate + Thiamin diphosphate <=> 3-Carboxy-1-hydroxypropyl-ThPP + CO2 (R00621, EC 1.2.4.2). Catalysed by 2-oxoglutarate dehydrogenase E1 component: LSS_03364. Then: 3-Carboxy-1-hydroxypropyl-ThPP + Enzyme N6-(lipoyl)lysine <=> [Dihydrolipoyllysine-residue succinyltransferase] S-succinyldihydrolipoyllysine + Thiamin diphosphate (R03316, EC 1.2.4.2). Catalysed by 2-oxoglutarate dehydrogenase E1 component: LSS_03364. Alternatively: 2-Oxoglutarate + Enzyme N6-(lipoyl)lysine <=> [Dihydrolipoyllysine-residue succinyltransferase] S-succinyldihydrolipoyllysine + CO2 (R01700, EC 1.2.4.2). Catalysed by 2-oxoglutarate dehydrogenase E1 component: LSS_03364.
Step 5: [Dihydrolipoyllysine-residue succinyltransferase] S-succinyldihydrolipoyllysine => Succinyl-CoA + Enzyme N6-(dihydrolipoyl)lysine. Succinyl-CoA + Enzyme N6-(dihydrolipoyl)lysine <=> CoA + [Dihydrolipoyllysine-residue succinyltransferase] S-succinyldihydrolipoyllysine (R02570, EC 2.3.1.61). Catalysed by 2-oxoglutarate dehydrogenase E2 component (dihydrolipoamide succinyltransferase): LSS_03374.
Step 6: Enzyme N6-(dihydrolipoyl)lysine <=> Enzyme N6-(lipoyl)lysine. Enzyme N6-(dihydrolipoyl)lysine + NAD+ <=> Enzyme N6-(lipoyl)lysine + NADH + H+ (R07618, EC 1.8.1.4). Catalysed by dihydrolipoyl dehydrogenase: LSS_01767, LSS_03369.
Step 7: Succinyl-CoA <=> Succinate. ATP + Succinate + CoA <=> ADP + Orthophosphate + Succinyl-CoA (R00405, EC 6.2.1.5). Catalysed by succinyl-CoA synthetase alpha subunit: LSS_15761; succinyl-CoA synthetase beta subunit: sucC (LSS_15756).
Step 8: Succinate <=> Fumarate. Quinone + Succinate <=> Hydroquinone + Fumarate (R02164, EC 1.3.5.1). Catalysed by succinate dehydrogenase flavoprotein subunit: sdhA (LSS_09928); succinate dehydrogenase iron-sulfur subunit: LSS_09933; succinate dehydrogenase cytochrome b subunit: LSS_09923.
Step 9: Fumarate <=> (S)-Malate. (S)-Malate <=> Fumarate + H2O (R01082, EC 4.2.1.2). Catalysed by fumarate hydratase, class II: fumC (LSS_04561).
Step 10: (S)-Malate <=> Oxaloacetate. (S)-Malate + NAD+ <=> Oxaloacetate + NADH + H+ (R00342, EC 1.1.1.37). Catalysed by malate dehydrogenase: LSS_09479.

Valine/isoleucine biosynthesis, pyruvate => valine / 2-oxobutanoate => isoleucine (module M00019, complete in this genome)
Step 1: Pyruvate <=> (S)-2-Acetolactate. (S)-2-Acetolactate + CO2 <=> 2 Pyruvate (R00226, EC 2.2.1.6). Catalysed by acetolactate synthase I/II/III large subunit: LSS_11695; acetolactate synthase I/III small subunit: LSS_11700.
Step 2: (S)-2-Acetolactate <=> 3-Hydroxy-3-methyl-2-oxobutanoic acid (R05071, EC 1.1.1.86). Catalysed by ketol-acid reductoisomerase: LSS_04396.
Step 3: 3-Hydroxy-3-methyl-2-oxobutanoic acid => (R)-2,3-Dihydroxy-3-methylbutanoate. (R)-2,3-Dihydroxy-3-methylbutanoate + NADP+ <=> 3-Hydroxy-3-methyl-2-oxobutanoic acid + NADPH + H+ (R04440, EC 1.1.1.86). Catalysed by ketol-acid reductoisomerase: LSS_04396.
  Alternative to steps 2-3: (S)-2-Acetolactate => (R)-2,3-Dihydroxy-3-methylbutanoate. (R)-2,3-Dihydroxy-3-methylbutanoate + NADP+ <=> (S)-2-Acetolactate + NADPH + H+ (R04439, EC 1.1.1.86). Catalysed by ketol-acid reductoisomerase: LSS_04396.
Step 4: (R)-2,3-Dihydroxy-3-methylbutanoate <=> 3-Methyl-2-oxobutanoic acid. (R)-2,3-Dihydroxy-3-methylbutanoate <=> 3-Methyl-2-oxobutanoic acid + H2O (R04441, EC 4.2.1.9). Catalysed by dihydroxy-acid dehydratase: LSS_01887.
Step 5: 3-Methyl-2-oxobutanoic acid <=> L-Valine. L-Valine + 2-Oxoglutarate <=> 3-Methyl-2-oxobutanoic acid + L-Glutamate (R01214, EC 2.6.1.42). Catalysed by branched-chain amino acid aminotransferase: LSS_15386.
Step 6: New starting compound: 2-Oxobutanoate <=> (S)-2-Aceto-2-hydroxybutanoate. Pyruvate + 2-Oxobutanoate <=> (S)-2-Aceto-2-hydroxybutanoate + CO2 (R08648, EC 2.2.1.6). Catalysed by acetolactate synthase I/II/III large subunit: LSS_11695; acetolactate synthase I/III small subunit: LSS_11700.
Step 7: (S)-2-Aceto-2-hydroxybutanoate <=> (R)-3-Hydroxy-3-methyl-2-oxopentanoate (R05069, EC 1.1.1.86). Catalysed by ketol-acid reductoisomerase: LSS_04396.
Step 8: (R)-3-Hydroxy-3-methyl-2-oxopentanoate => (R)-2,3-Dihydroxy-3-methylpentanoate. (R)-2,3-Dihydroxy-3-methylpentanoate + NADP+ <=> (R)-3-Hydroxy-3-methyl-2-oxopentanoate + NADPH + H+ (R05068, EC 1.1.1.86). Catalysed by ketol-acid reductoisomerase: LSS_04396.
Step 9: (R)-2,3-Dihydroxy-3-methylpentanoate <=> (S)-3-Methyl-2-oxopentanoic acid. (R)-2,3-Dihydroxy-3-methylpentanoate <=> (S)-3-Methyl-2-oxopentanoic acid + H2O (R05070, EC 4.2.1.9). Catalysed by dihydroxy-acid dehydratase: LSS_01887.
Step 10: (S)-3-Methyl-2-oxopentanoic acid <=> L-Isoleucine. L-Isoleucine + 2-Oxoglutarate <=> (S)-3-Methyl-2-oxopentanoic acid + L-Glutamate (R02199, EC 2.6.1.42). Catalysed by branched-chain amino acid aminotransferase: LSS_15386.

Cobalamin biosynthesis, cobyrinate a,c-diamide => cobalamin (module M00122, complete in this genome)
Step 1: Cob(II)yrinate a,c diamide <=> Adenosyl cobyrinate a,c diamide. 2 ATP + 2 Cob(II)yrinate a,c diamide + [Reduced NADPH---hemoprotein reductase] <=> 2 Triphosphate + 2 Adenosyl cobyrinate a,c diamide + [Oxidized NADPH---hemoprotein reductase] (R12184, EC 2.5.1.17). Catalysed by cob(I)alamin adenosyltransferase: LSS_10818; cob(I)alamin adenosyltransferase: LSS_07149.
Step 2: Adenosyl cobyrinate a,c diamide <=> Adenosyl cobyrinate hexaamide. Adenosyl cobyrinate a,c diamide + 4 L-Glutamine + 4 ATP + 4 H2O <=> Adenosyl cobyrinate hexaamide + 4 L-Glutamate + 4 Orthophosphate + 4 ADP (R05225, EC 6.3.5.10). Catalysed by adenosylcobyric acid synthase: LSS_07129.
Step 3: Adenosyl cobyrinate hexaamide <=> Adenosyl cobinamide. ATP + Adenosyl cobyrinate hexaamide + (R)-1-Aminopropan-2-ol <=> ADP + Orthophosphate + Adenosyl cobinamide (R07302, EC 6.3.1.10). Catalysed by adenosylcobinamide-phosphate synthase: LSS_07124.
Step 4: Adenosyl cobinamide <=> Adenosyl cobinamide phosphate. Adenosyl cobinamide + ATP <=> Adenosyl cobinamide phosphate + ADP (R05221, EC 2.7.1.156). Catalysed by adenosylcobinamide kinase / adenosylcobinamide-phosphate guanylyltransferase: LSS_07134. Alternatively: Adenosyl cobinamide + GTP <=> Adenosyl cobinamide phosphate + GDP (R06558, EC 2.7.1.156). Catalysed by adenosylcobinamide kinase / adenosylcobinamide-phosphate guanylyltransferase: LSS_07134.
  Alternative to steps 3-4: Adenosyl cobyrinate hexaamide <=> Adenosyl cobinamide phosphate. Adenosyl cobyrinate hexaamide + D-1-Aminopropan-2-ol O-phosphate + ATP <=> Adenosyl cobinamide phosphate + ADP + Orthophosphate (R06529, EC 6.3.1.10). Catalysed by adenosylcobinamide-phosphate synthase: LSS_07124.
Step 5: Adenosyl cobinamide phosphate <=> Adenosine-GDP-cobinamide. Adenosyl cobinamide phosphate + GTP <=> Adenosine-GDP-cobinamide + Diphosphate (R05222, EC 2.7.7.62). Catalysed by adenosylcobinamide kinase / adenosylcobinamide-phosphate guanylyltransferase: LSS_07134.
Step 6: New starting compound: Dimethylbenzimidazole <=> N1-(5-Phospho-alpha-D-ribosyl)-5,6-dimethylbenzimidazole. Nicotinate D-ribonucleotide + Dimethylbenzimidazole <=> Nicotinate + N1-(5-Phospho-alpha-D-ribosyl)-5,6-dimethylbenzimidazole + H+ (R04148, EC 2.4.2.21). Catalysed by nicotinate-nucleotide--dimethylbenzimidazole phosphoribosyltransferase: LSS_08154.
Step 7: N1-(5-Phospho-alpha-D-ribosyl)-5,6-dimethylbenzimidazole <=> alpha-Ribazole. N1-(5-Phospho-alpha-D-ribosyl)-5,6-dimethylbenzimidazole + H2O <=> alpha-Ribazole + Orthophosphate (R04594, EC 3.1.3.73). Catalysed by alpha-ribazole phosphatase: LSS_08164.
Step 8: Adenosine-GDP-cobinamide + alpha-Ribazole <=> Cobamide coenzyme. Cobamide coenzyme + GMP <=> Adenosine-GDP-cobinamide + alpha-Ribazole (R05223, EC 2.7.8.26). Catalysed by adenosylcobinamide-GDP ribazoletransferase: LSS_08159.

Lysine biosynthesis, DAP aminotransferase pathway, aspartate => lysine (module M00527, complete in this genome)
Step 1: L-Aspartate <=> 4-Phospho-L-aspartate. ATP + L-Aspartate <=> ADP + 4-Phospho-L-aspartate (R00480, EC 2.7.2.4). Catalysed by aspartate kinase: LSS_17630.
Step 2: 4-Phospho-L-aspartate <=> L-Aspartate 4-semialdehyde. L-Aspartate 4-semialdehyde + Orthophosphate + NADP+ <=> 4-Phospho-L-aspartate + NADPH + H+ (R02291, EC 1.2.1.11). Catalysed by aspartate-semialdehyde dehydrogenase: LSS_08689.
Step 3: L-Aspartate 4-semialdehyde <=> (2S,4S)-4-Hydroxy-2,3,4,5-tetrahydrodipicolinate. L-Aspartate 4-semialdehyde + Pyruvate <=> (2S,4S)-4-Hydroxy-2,3,4,5-tetrahydrodipicolinate + H2O (R10147, EC 4.3.3.7). Catalysed by 4-hydroxy-tetrahydrodipicolinate synthase: LSS_13999.
Step 4: (2S,4S)-4-Hydroxy-2,3,4,5-tetrahydrodipicolinate <=> 2,3,4,5-Tetrahydrodipicolinate. 2,3,4,5-Tetrahydrodipicolinate + NAD+ + H2O <=> (2S,4S)-4-Hydroxy-2,3,4,5-tetrahydrodipicolinate + NADH + H+ (R04198, EC 1.17.1.8). Catalysed by 4-hydroxy-tetrahydrodipicolinate reductase: LSS_14004. Alternatively: 2,3,4,5-Tetrahydrodipicolinate + NADP+ + H2O <=> (2S,4S)-4-Hydroxy-2,3,4,5-tetrahydrodipicolinate + NADPH + H+ (R04199, EC 1.17.1.8). Catalysed by 4-hydroxy-tetrahydrodipicolinate reductase: LSS_14004.
Step 5: 2,3,4,5-Tetrahydrodipicolinate <=> LL-2,6-Diaminoheptanedioate. LL-2,6-Diaminoheptanedioate + 2-Oxoglutarate <=> 2,3,4,5-Tetrahydrodipicolinate + L-Glutamate + H2O (R07613, EC 2.6.1.83). Catalysed by LL-diaminopimelate aminotransferase: LSS_16046.
Step 6: LL-2,6-Diaminoheptanedioate <=> meso-2,6-Diaminoheptanedioate (R02735, EC 5.1.1.7). Catalysed by diaminopimelate epimerase: LSS_14511.
Step 7: meso-2,6-Diaminoheptanedioate <=> L-Lysine. meso-2,6-Diaminoheptanedioate <=> L-Lysine + CO2 (R00451, EC 4.1.1.20). Catalysed by diaminopimelate decarboxylase: LSS_10508.

PreQ1 biosynthesis, GTP => 7-Aminomethyl-7-deazaguanine (module M00988, complete in this genome)
Step 1: GTP <=> Formamidopyrimidine nucleoside triphosphate. GTP + H2O <=> Formamidopyrimidine nucleoside triphosphate (R00428, EC 3.5.4.16). Catalysed by GTP cyclohydrolase IA: LSS_05920.
Step 2: Formamidopyrimidine nucleoside triphosphate <=> 2,5-Diaminopyrimidine nucleoside triphosphate. Formamidopyrimidine nucleoside triphosphate + H2O <=> 2,5-Diaminopyrimidine nucleoside triphosphate + Formate (R05046, EC 3.5.4.16). Catalysed by GTP cyclohydrolase IA: LSS_05920.
Step 3: 2,5-Diaminopyrimidine nucleoside triphosphate <=> 2,5-Diamino-6-(5'-triphosphoryl-3',4'-trihydroxy-2'-oxopentyl)-amino-4-oxopyrimidine (R05048, EC 3.5.4.16). Catalysed by GTP cyclohydrolase IA: LSS_05920.
Step 4: 2,5-Diamino-6-(5'-triphosphoryl-3',4'-trihydroxy-2'-oxopentyl)-amino-4-oxopyrimidine <=> 7,8-Dihydroneopterin 3'-triphosphate. 7,8-Dihydroneopterin 3'-triphosphate + H2O <=> 2,5-Diamino-6-(5'-triphosphoryl-3',4'-trihydroxy-2'-oxopentyl)-amino-4-oxopyrimidine (R04639, EC 3.5.4.16). Catalysed by GTP cyclohydrolase IA: LSS_05920.
Step 5: 7,8-Dihydroneopterin 3'-triphosphate <=> 6-Carboxy-5,6,7,8-tetrahydropterin. 7,8-Dihydroneopterin 3'-triphosphate + H2O <=> 6-Carboxy-5,6,7,8-tetrahydropterin + Acetaldehyde + Triphosphate (R09959, EC 4.1.2.50). Catalysed by 6-pyruvoyltetrahydropterin/6-carboxytetrahydropterin synthase: LSS_00840, LSS_10653.
Step 6: 6-Carboxy-5,6,7,8-tetrahydropterin <=> 7-Carboxy-7-carbaguanine. 6-Carboxy-5,6,7,8-tetrahydropterin <=> 7-Carboxy-7-carbaguanine + Ammonia (R10002, EC 4.3.99.3). Catalysed by 7-carboxy-7-deazaguanine synthase: LSS_10138.
Step 7: 7-Carboxy-7-carbaguanine <=> 7-Cyano-7-carbaguanine. 2 ATP + Ammonia + 7-Carboxy-7-carbaguanine <=> 2 AMP + 2 Diphosphate + 7-Cyano-7-carbaguanine (R09978, EC 6.3.4.20). Catalysed by 7-cyano-7-deazaguanine synthase: LSS_00845.
Step 8: 7-Cyano-7-carbaguanine <=> 7-Aminomethyl-7-carbaguanine. 7-Aminomethyl-7-carbaguanine + 2 NADP+ <=> 7-Cyano-7-carbaguanine + 2 NADPH + 2 H+ (R07605, EC 1.7.1.13). Catalysed by 7-cyano-7-deazaguanine reductase: LSS_09214.

Tryptophan biosynthesis, chorismate => tryptophan (module M00023, complete in this genome)
Step 1: Chorismate <=> Anthranilate. Chorismate + Ammonia <=> Anthranilate + Pyruvate + H2O (R00985, EC 4.1.3.27). Catalysed by anthranilate synthase component I: LSS_05081; anthranilate synthase component II: LSS_05086. Alternatively: Chorismate + L-Glutamine <=> Anthranilate + Pyruvate + L-Glutamate (R00986, EC 4.1.3.27). Catalysed by anthranilate synthase component I: LSS_05081; anthranilate synthase component II: LSS_05086.
Step 2: Anthranilate <=> N-(5-Phospho-D-ribosyl)anthranilate. N-(5-Phospho-D-ribosyl)anthranilate + Diphosphate <=> Anthranilate + 5-Phospho-alpha-D-ribose 1-diphosphate (R01073, EC 2.4.2.18). Catalysed by anthranilate phosphoribosyltransferase: LSS_13804.
Step 3: N-(5-Phospho-D-ribosyl)anthranilate <=> 1-(2-Carboxyphenylamino)-1-deoxy-D-ribulose 5-phosphate (R03509, EC 5.3.1.24). Catalysed by phosphoribosylanthranilate isomerase: LSS_09524.
Step 4: 1-(2-Carboxyphenylamino)-1-deoxy-D-ribulose 5-phosphate <=> Indoleglycerol phosphate. 1-(2-Carboxyphenylamino)-1-deoxy-D-ribulose 5-phosphate <=> Indoleglycerol phosphate + CO2 + H2O (R03508, EC 4.1.1.48). Catalysed by indole-3-glycerol phosphate synthase: LSS_02207.
Step 5: Indoleglycerol phosphate <=> L-Tryptophan. L-Serine + Indoleglycerol phosphate <=> L-Tryptophan + D-Glyceraldehyde 3-phosphate + H2O (R02722, EC 4.2.1.20). Catalysed by tryptophan synthase alpha chain: LSS_14089; tryptophan synthase beta chain: LSS_14084.

Threonine biosynthesis, aspartate => homoserine => threonine (module M00018, complete in this genome)
Step 1: L-Aspartate <=> 4-Phospho-L-aspartate. Reaction R00480 (LSS_17630), as in step 1 of module M00527.
Step 2: 4-Phospho-L-aspartate <=> L-Aspartate 4-semialdehyde. Reaction R02291 (LSS_08689), as in step 2 of module M00527.
Step 3: L-Aspartate 4-semialdehyde <=> L-Homoserine. L-Homoserine + NAD+ <=> L-Aspartate 4-semialdehyde + NADH + H+ (R01773, EC 1.1.1.3). Catalysed by homoserine dehydrogenase: LSS_05121. Alternatively: L-Homoserine + NADP+ <=> L-Aspartate 4-semialdehyde + NADPH + H+ (R01775, EC 1.1.1.3). Catalysed by homoserine dehydrogenase: LSS_05121.
Step 4: L-Homoserine <=> O-Phospho-L-homoserine. ATP + L-Homoserine <=> ADP + O-Phospho-L-homoserine (R01771, EC 2.7.1.39). Catalysed by homoserine kinase: LSS_09459.
Step 5: O-Phospho-L-homoserine <=> L-Threonine. O-Phospho-L-homoserine + H2O <=> L-Threonine + Orthophosphate (R01466, EC 4.2.3.1). Catalysed by threonine synthase: LSS_00420.

Ornithine biosynthesis, glutamate => ornithine (module M00028, complete in this genome)
Step 1: L-Glutamate <=> N-Acetyl-L-glutamate. Acetyl-CoA + L-Glutamate <=> CoA + N-Acetyl-L-glutamate (R00259, EC 2.3.1.1). Catalysed by glutamate N-acetyltransferase / amino-acid N-acetyltransferase: LSS_04786.
Step 2: N-Acetyl-L-glutamate <=> N-Acetyl-L-glutamate 5-phosphate. ATP + N-Acetyl-L-glutamate <=> ADP + N-Acetyl-L-glutamate 5-phosphate (R02649, EC 2.7.2.8). Catalysed by acetylglutamate kinase: LSS_01577, LSS_07609.
Step 3: N-Acetyl-L-glutamate 5-phosphate <=> N-Acetyl-L-glutamate 5-semialdehyde. N-Acetyl-L-glutamate 5-semialdehyde + Orthophosphate + NADP+ <=> N-Acetyl-L-glutamate 5-phosphate + NADPH + H+ (R03443, EC 1.2.1.38). Catalysed by N-acetyl-gamma-glutamyl-phosphate reductase: LSS_13414.
Step 4: N-Acetyl-L-glutamate 5-semialdehyde <=> N-Acetylornithine. N-Acetylornithine + 2-Oxoglutarate <=> N-Acetyl-L-glutamate 5-semialdehyde + L-Glutamate (R02283, EC 2.6.1.11). Catalysed by acetylornithine/N-succinyldiaminopimelate aminotransferase: LSS_09544.
Step 5: N-Acetylornithine <=> L-Ornithine. N-Acetylornithine + L-Glutamate <=> L-Ornithine + N-Acetyl-L-glutamate (R02282, EC 2.3.1.35). Catalysed by glutamate N-acetyltransferase / amino-acid N-acetyltransferase: LSS_04786.

Guanine ribonucleotide biosynthesis, IMP => GDP,GTP (module M00050, complete in this genome)
Step 1: IMP <=> Xanthosine 5'-phosphate. IMP + NAD+ + H2O <=> Xanthosine 5'-phosphate + NADH + H+ (R01130, EC 1.1.1.205). Catalysed by IMP dehydrogenase: LSS_12362.
Step 2: Xanthosine 5'-phosphate <=> GMP. ATP + Xanthosine 5'-phosphate + Ammonia <=> AMP + Diphosphate + GMP (R01230, EC 6.3.5.2). Catalysed by GMP synthase (glutamine-hydrolysing): LSS_09219. Alternatively: ATP + Xanthosine 5'-phosphate + L-Glutamine + H2O <=> AMP + Diphosphate + GMP + L-Glutamate (R01231, EC 6.3.5.2). Catalysed by GMP synthase (glutamine-hydrolysing): LSS_09219.
Step 3: GMP <=> GDP. ATP + GMP <=> ADP + GDP (R00332, EC 2.7.4.8). Catalysed by guanylate kinase: LSS_02574.
Step 4: GDP <=> GTP. ATP + GDP <=> ADP + GTP (R00330, EC 2.7.4.6). Catalysed by nucleoside-diphosphate kinase: LSS_06280.

Pyrimidine ribonucleotide biosynthesis, UMP => UDP/UTP,CDP/CTP (module M00052, complete in this genome)
Step 1: UMP <=> UDP. ATP + UMP <=> ADP + UDP (R00158, EC 2.7.4.22). Catalysed by uridylate kinase: pyrH (LSS_14049).
Step 2: UDP <=> UTP. ATP + UDP <=> ADP + UTP (R00156, EC 2.7.4.6). Catalysed by nucleoside-diphosphate kinase: LSS_06280.
Step 3: UTP <=> CTP. ATP + UTP + Ammonia <=> ADP + Orthophosphate + CTP (R00571, EC 6.3.4.2). Catalysed by CTP synthase: pyrG (LSS_10853). Alternatively: ATP + UTP + L-Glutamine + H2O <=> ADP + Orthophosphate + CTP + L-Glutamate (R00573, EC 6.3.4.2). Catalysed by CTP synthase: pyrG.
Step 4: CTP <=> CDP. ATP + CDP <=> ADP + CTP (R00570, EC 2.7.4.6). Catalysed by nucleoside-diphosphate kinase: LSS_06280.

NAD biosynthesis, aspartate => quinolinate => NAD (module M00115, complete in this genome)
Step 1: L-Aspartate <=> Iminoaspartate. L-Aspartate + Oxygen <=> Iminoaspartate + Hydrogen peroxide (R00481, EC 1.4.3.16). Catalysed by L-aspartate oxidase: LSS_02414.
Step 2: Iminoaspartate <=> Quinolinate. Quinolinate + 2 H2O + Orthophosphate <=> Iminoaspartate + Glycerone phosphate (R04292, EC 2.5.1.72). Catalysed by quinolinate synthase: LSS_11395.
Step 3: Quinolinate <=> Nicotinate D-ribonucleotide. Nicotinate D-ribonucleotide + Diphosphate + CO2 <=> Quinolinate + 5-Phospho-alpha-D-ribose 1-diphosphate (R03348, EC 2.4.2.19). Catalysed by nicotinate-nucleotide pyrophosphorylase (carboxylating): LSS_17155.
Step 4: Nicotinate D-ribonucleotide <=> Deamino-NAD+. ATP + Nicotinate D-ribonucleotide <=> Diphosphate + Deamino-NAD+ (R03005, EC 2.7.7.18). Catalysed by nicotinate-nucleotide adenylyltransferase: LSS_03509.
Step 5: Deamino-NAD+ <=> NAD+. ATP + Deamino-NAD+ + L-Glutamine + H2O <=> AMP + Diphosphate + NAD+ + L-Glutamate (R00257, EC 6.3.5.1). Catalysed by NAD+ synthase (glutamine-hydrolysing): LSS_02027.

Pantothenate biosynthesis, valine/L-aspartate => pantothenate (module M00119, complete in this genome)
Step 1: L-Valine <=> 3-Methyl-2-oxobutanoic acid. Reaction R01214 (LSS_15386), as in step 5 of module M00019.
Step 2: 3-Methyl-2-oxobutanoic acid <=> 2-Dehydropantoate. 5,10-Methylenetetrahydrofolate + 3-Methyl-2-oxobutanoic acid + H2O <=> Tetrahydrofolate + 2-Dehydropantoate (R01226, EC 2.1.2.11). Catalysed by 3-methyl-2-oxobutanoate hydroxymethyltransferase: LSS_09608, LSS_11225.
Step 3: 2-Dehydropantoate <=> (R)-Pantoate. (R)-Pantoate + NADP+ <=> 2-Dehydropantoate + NADPH + H+ (R02472, EC 1.1.1.169). Catalysed by 2-dehydropantoate 2-reductase: LSS_10228.
Step 4: New starting compound: L-Aspartate <=> beta-Alanine. L-Aspartate <=> beta-Alanine + CO2 (R00489, EC 4.1.1.11). Catalysed by aspartate 1-decarboxylase: LSS_10083.
Step 5: (R)-Pantoate + beta-Alanine <=> Pantothenate. ATP + (R)-Pantoate + beta-Alanine <=> AMP + Diphosphate + Pantothenate (R02473, EC 6.3.2.1). Catalysed by pantoate--beta-alanine ligase: LSS_11930.

Pentose phosphate pathway, non-oxidative phase, fructose-6P => ribose-5P (module M00007, complete in this genome)
Step 1: D-Fructose 6-phosphate + D-Glyceraldehyde 3-phosphate <=> D-Erythrose 4-phosphate + D-Xylulose 5-phosphate (R01067, EC 2.2.1.1). Catalysed by transketolase: LSS_00555, LSS_18973.
Step 2: D-Erythrose 4-phosphate + D-Fructose 6-phosphate <=> Sedoheptulose 7-phosphate + D-Glyceraldehyde 3-phosphate. Sedoheptulose 7-phosphate + D-Glyceraldehyde 3-phosphate <=> D-Erythrose 4-phosphate + D-Fructose 6-phosphate (R08575, EC 2.2.1.2). Catalysed by transaldolase: LSS_12659.
Step 3: Sedoheptulose 7-phosphate + D-Glyceraldehyde 3-phosphate <=> D-Ribose 5-phosphate + D-Xylulose 5-phosphate (R01641, EC 2.2.1.1). Catalysed by transketolase: LSS_00555, LSS_18973.
Step 4: D-Xylulose 5-phosphate <=> D-Ribulose 5-phosphate. D-Ribulose 5-phosphate <=> D-Xylulose 5-phosphate (R01529, EC 5.1.3.1). Catalysed by ribulose-phosphate 3-epimerase: LSS_10923.
Step 5: D-Ribulose 5-phosphate <=> D-Ribose 5-phosphate. D-Ribose 5-phosphate <=> D-Ribulose 5-phosphate (R01056, EC 5.3.1.6). Catalysed by ribose 5-phosphate isomerase B: LSS_07744.

Biotin biosynthesis, pimeloyl-ACP/CoA => biotin (module M00123, complete in this genome)
Step 1: Pimeloyl-[acyl-carrier protein] <=> 8-Amino-7-oxononanoate. Pimeloyl-[acyl-carrier protein] + L-Alanine <=> 8-Amino-7-oxononanoate + Acyl-carrier protein + CO2 (R10124, EC 2.3.1.47). Catalysed by 8-amino-7-oxononanoate synthase: LSS_09484.
Step 2: New starting compound: Pimeloyl-CoA <=> 8-Amino-7-oxononanoate. Pimeloyl-CoA + L-Alanine <=> 8-Amino-7-oxononanoate + CoA + CO2 (R03210, EC 2.3.1.47). Catalysed by 8-amino-7-oxononanoate synthase: LSS_09484.
Step 3: 8-Amino-7-oxononanoate <=> 7,8-Diaminononanoate. S-Adenosyl-L-methionine + 8-Amino-7-oxononanoate <=> S-Adenosyl-4-methylthio-2-oxobutanoate + 7,8-Diaminononanoate (R03231, EC 2.6.1.62). Catalysed by adenosylmethionine---8-amino-7-oxononanoate aminotransferase: LSS_09494.
Step 4: 7,8-Diaminononanoate <=> Dethiobiotin. ATP + 7,8-Diaminononanoate + CO2 <=> ADP + Orthophosphate + Dethiobiotin (R03182, EC 6.3.3.3). Catalysed by dethiobiotin synthetase: LSS_09489.
Step 5: Dethiobiotin <=> Biotin. Dethiobiotin + Sulfur donor + 2 S-Adenosyl-L-methionine + 2 e- + 2 H+ <=> Biotin + 2 L-Methionine + 2 5'-Deoxyadenosine (R01078, EC 2.8.1.6). Catalysed by biotin synthase: LSS_09499.

Adenine ribonucleotide biosynthesis, IMP => ADP,ATP (module M00049, complete in this genome)
Step 1: IMP <=> N6-(1,2-Dicarboxyethyl)-AMP. GTP + IMP + L-Aspartate <=> GDP + Orthophosphate + N6-(1,2-Dicarboxyethyl)-AMP (R01135, EC 6.3.4.4). Catalysed by adenylosuccinate synthase: LSS_01054.
Step 2: N6-(1,2-Dicarboxyethyl)-AMP <=> AMP. N6-(1,2-Dicarboxyethyl)-AMP <=> Fumarate + AMP (R01083, EC 4.3.2.2). Catalysed by adenylosuccinate lyase: LSS_17180.
Step 3: AMP <=> ADP. ATP + AMP <=> 2 ADP (R00127, EC 2.7.4.3). Catalysed by adenylate kinase: LSS_00650.
Step 4: ADP <=> ATP. ATP + NDP <=> ADP + Nucleoside triphosphate (R00331, EC 2.7.4.6). Catalysed by nucleoside-diphosphate kinase: LSS_06280.

Coenzyme A biosynthesis, pantothenate => CoA (module M00120, complete in this genome)
Step 1: Pantothenate <=> D-4'-Phosphopantothenate. ATP + Pantothenate <=> ADP + D-4'-Phosphopantothenate (R03018, EC 2.7.1.33). Catalysed by type III pantothenate kinase: LSS_18693.
Step 2: D-4'-Phosphopantothenate <=> (R)-4'-Phosphopantothenoyl-L-cysteine. CTP + D-4'-Phosphopantothenate + L-Cysteine <=> CMP + Diphosphate + (R)-4'-Phosphopantothenoyl-L-cysteine (R04231, EC 6.3.2.5). Catalysed by phosphopantothenate---cysteine ligase (CTP): LSS_13024.
Step 3: (R)-4'-Phosphopantothenoyl-L-cysteine <=> Pantetheine 4'-phosphate. (R)-4'-Phosphopantothenoyl-L-cysteine <=> Pantetheine 4'-phosphate + CO2 (R03269, EC 4.1.1.36). Catalysed by phosphopantothenoylcysteine decarboxylase: LSS_13034.
Step 4: Pantetheine 4'-phosphate <=> Dephospho-CoA. ATP + Pantetheine 4'-phosphate <=> Diphosphate + Dephospho-CoA (R03035, EC 2.7.7.3). Catalysed by pantetheine-phosphate adenylyltransferase: LSS_06275.
Step 5: Dephospho-CoA <=> CoA. ATP + Dephospho-CoA <=> ADP + CoA (R00130, EC 2.7.1.24). Catalysed by dephospho-CoA kinase: coaE (LSS_07099).

Isoleucine biosynthesis, pyruvate => 2-oxobutanoate (module M00535, complete in this genome)
Step 1: Pyruvate <=> (R)-2-Methylmalate. Acetyl-CoA + Pyruvate + H2O <=> (R)-2-Methylmalate + CoA (R07399, EC 2.3.3.21). Catalysed by (R)-citramalate synthase: LSS_16681.
Step 2: (R)-2-Methylmalate <=> 2-Methylmaleate. (R)-2-Methylmalate <=> 2-Methylmaleate + H2O (R03896, EC 4.2.1.35). Catalysed by 3-isopropylmalate/(R)-2-methylmalate dehydratase large subunit: LSS_09274; 3-isopropylmalate/(R)-2-methylmalate dehydratase small subunit: leuD (LSS_09279).
Step 3: 2-Methylmaleate <=> D-erythro-3-Methylmalate. 2-Methylmaleate + H2O <=> D-erythro-3-Methylmalate (R03898, EC 4.2.1.35). Catalysed by 3-isopropylmalate/(R)-2-methylmalate dehydratase large subunit: LSS_09274; 3-isopropylmalate/(R)-2-methylmalate dehydratase small subunit: leuD.
Step 4: D-erythro-3-Methylmalate <=> 2-Oxobutanoate. 2-Oxobutanoate + CO2 + NADH + H+ <=> D-erythro-3-Methylmalate + NAD+ (R00994, EC 1.1.1.85). Catalysed by 3-isopropylmalate dehydrogenase: LSS_09539.

Glycine cleavage system (module M00621, complete in this genome)
Step 1: Glycine + Lipoylprotein <=> [Protein]-S8-aminomethyldihydrolipoyllysine + CO2 (R03425, EC 1.4.4.2). Catalysed by glycine cleavage system P protein (glycine dehydrogenase): LSS_11185.
Step 2: [Protein]-S8-aminomethyldihydrolipoyllysine + Tetrahydrofolate <=> Dihydrolipoylprotein + 5,10-Methylenetetrahydrofolate + Ammonia (R04125, EC 2.1.2.10). Catalysed by glycine cleavage system T protein (aminomethyltransferase): LSS_11175.
Step 3: Dihydrolipoylprotein <=> Lipoylprotein. Dihydrolipoylprotein + NAD+ <=> Lipoylprotein + NADH + H+ (R03815, EC 1.8.1.4). Catalysed by dihydrolipoyl dehydrogenase: LSS_01767, LSS_03369.
Step 4: From the substrate of step 2: Glycine + Tetrahydrofolate <=> Ammonia + 5,10-Methylenetetrahydrofolate. Glycine + Tetrahydrofolate + NAD+ <=> 5,10-Methylenetetrahydrofolate + Ammonia + CO2 + NADH + H+ (R01221, EC 1.4.1.27). Catalysed by glycine cleavage system P protein (glycine dehydrogenase): LSS_11185; dihydrolipoyl dehydrogenase: LSS_01767, LSS_03369; glycine cleavage system T protein (aminomethyltransferase): LSS_11175; glycine cleavage system H protein: LSS_11180.

Leucine biosynthesis, 2-oxoisovalerate => 2-oxoisocaproate (module M00432, complete in this genome)
Step 1: 3-Methyl-2-oxobutanoic acid + Acetyl-CoA <=> alpha-Isopropylmalate. alpha-Isopropylmalate + CoA <=> Acetyl-CoA + 3-Methyl-2-oxobutanoic acid + H2O (R01213, EC 2.3.3.13). Catalysed by 2-isopropylmalate synthase: LSS_05468, LSS_13524.
Step 2: alpha-Isopropylmalate => (2R,3S)-3-Isopropylmalate. alpha-Isopropylmalate <=> 2-Isopropylmaleate + H2O (R03968, EC 4.2.1.33). Catalysed by 3-isopropylmalate/(R)-2-methylmalate dehydratase large subunit: LSS_09274; 3-isopropylmalate/(R)-2-methylmalate dehydratase small subunit: leuD. Then: (2R,3S)-3-Isopropylmalate <=> 2-Isopropylmaleate + H2O (R04001, EC 4.2.1.33). Catalysed by 3-isopropylmalate/(R)-2-methylmalate dehydratase large subunit: LSS_09274; 3-isopropylmalate/(R)-2-methylmalate dehydratase small subunit: leuD.
Step 3: (2R,3S)-3-Isopropylmalate <=> 4-Methyl-2-oxopentanoate. (2R,3S)-3-Isopropylmalate + NAD+ <=> (2S)-2-Isopropyl-3-oxosuccinate + NADH + H+ (R04426, EC 1.1.1.85). Catalysed by 3-isopropylmalate dehydrogenase: LSS_09539. Then: 4-Methyl-2-oxopentanoate + CO2 <=> (2S)-2-Isopropyl-3-oxosuccinate (R01652). Non-enzymatic.

dTDP-L-Rha biosynthesis, Glc-1P => dTDP-L-Rha (module M00793, complete in this genome)
Step 1: D-Glucose 1-phosphate <=> dTDP-glucose. dTTP + D-Glucose 1-phosphate <=> Diphosphate + dTDP-glucose (R02328, EC 2.7.7.24). Catalysed by glucose-1-phosphate thymidylyltransferase: LSS_01179, LSS_16576.
Step 2: dTDP-glucose <=> dTDP-4-oxo-6-deoxy-D-glucose. dTDP-glucose <=> dTDP-4-oxo-6-deoxy-D-glucose + H2O (R06513, EC 4.2.1.46). Catalysed by dTDP-glucose 4,6-dehydratase: LSS_16571.
Step 3: dTDP-4-oxo-6-deoxy-D-glucose <=> dTDP-4-dehydro-beta-L-rhamnose (R06514, EC 5.1.3.13). Catalysed by dTDP-4-dehydrorhamnose 3,5-epimerase: LSS_16561.
Step 4: dTDP-4-dehydro-beta-L-rhamnose <=> dTDP-L-rhamnose. dTDP-L-rhamnose + NADP+ <=> dTDP-4-dehydro-beta-L-rhamnose + NADPH + H+ (R02777, EC 1.1.1.133). Catalysed by dTDP-4-dehydrorhamnose reductase: LSS_16566.

Lipoic acid biosynthesis, plants and bacteria, octanoyl-ACP => dihydrolipoyl-E2/H (module M00881, complete in this genome)
Step 1: Octanoyl-[acp] <=> [Lipoyl-carrier protein E2]-N6-octanoyl-L-lysine. Octanoyl-[acp] + Lipoyl-carrier protein E2 <=> [Lipoyl-carrier protein E2]-N6-octanoyl-L-lysine + Acyl-carrier protein (R12427, EC 2.3.1.181). Catalysed by lipoyl(octanoyl) transferase: LSS_10073.
Step 2: [Lipoyl-carrier protein E2]-N6-octanoyl-L-lysine <=> Enzyme N6-(dihydrolipoyl)lysine. [Lipoyl-carrier protein E2]-N6-octanoyl-L-lysine + [Fe-S] cluster scaffold protein carrying a [4Fe-4S]2+ cluster + 2 S-Adenosyl-L-methionine + 2 Reduced [2Fe-2S] ferredoxin + 8 H+ <=> Enzyme N6-(dihydrolipoyl)lysine + [Fe-S] cluster scaffold protein + 2 Hydrogen sulfide + 4 Fe2+ + 2 L-Methionine + 2 5'-Deoxyadenosine + 2 Oxidized [2Fe-2S] ferredoxin (R12423, EC 2.8.1.8). Catalysed by lipoyl synthase: LSS_12629.
